One subsystem of AGORA 1.03 Blautia wexlerae DSM 19850, a genome-scale metabolic model of Blautia wexlerae DSM 19850: 143 reactions and 126 genes.

1. Demand for ATP, Cytosolic
   ATP + H2O -> ADP + H+ + phosphate  (cytosol)

2. DNA replication
   -> DNA replication  (cytosol)
   Genes: g.207068.CDS.1390 and g.207068.CDS.384 and g.207068.CDS.402 and unknown gene and g.207068.CDS.2927 and (g.207068.CDS.2328 or g.207068.CDS.1765 or g.207068.CDS.2436 or g.207068.CDS.2392 or g.207068.CDS.51 or g.207068.CDS.3980 or g.207068.CDS.2319 or g.207068.CDS.425 or g.207068.CDS.2710 or g.207068.CDS.1625) and g.207068.CDS.1537 and (g.207068.CDS.1220 or g.207068.CDS.2718) and g.207068.CDS.1993 and g.207068.CDS.2441 and g.207068.CDS.1032 and g.207068.CDS.695 and g.207068.CDS.1227 and (g.207068.CDS.1627 or g.207068.CDS.987) and (g.207068.CDS.1085 or g.207068.CDS.2135 or g.207068.CDS.1521) and unknown gene and g.207068.CDS.3475 and (g.207068.CDS.2638 or g.207068.CDS.3343 or g.207068.CDS.4026) and (g.207068.CDS.2717 or g.207068.CDS.2114) and g.207068.CDS.3990 and (g.207068.CDS.508 or g.207068.CDS.1802) and (g.207068.CDS.2611 or g.207068.CDS.2908) and g.207068.CDS.1385

3. Protein biosynthesis
   -> Protein biosynthesis  (cytosol)
   Genes: g.207068.CDS.2744 and g.207068.CDS.2158 and g.207068.CDS.1669 and g.207068.CDS.2367 and g.207068.CDS.2040 and g.207068.CDS.2229 and (g.207068.CDS.136 or g.207068.CDS.2454) and g.207068.CDS.2523 and g.207068.CDS.3793 and g.207068.CDS.2725 and g.207068.CDS.2188 and unknown gene and g.207068.CDS.2748 and g.207068.CDS.3022 and g.207068.CDS.2420 and g.207068.CDS.1348 and g.207068.CDS.2047 and unknown gene and g.207068.CDS.1251 and g.207068.CDS.2115 and g.207068.CDS.3212 and g.207068.CDS.1388 and g.207068.CDS.2753 and g.207068.CDS.1743 and (g.207068.CDS.2760 or g.207068.CDS.1422) and g.207068.CDS.809 and g.207068.CDS.1871 and g.207068.CDS.1573 and g.207068.CDS.2962 and g.207068.CDS.593 and g.207068.CDS.1328 and g.207068.CDS.85 and g.207068.CDS.3920 and g.207068.CDS.405 and g.207068.CDS.456 and g.207068.CDS.1642 and g.207068.CDS.2362 and g.207068.CDS.3939 and g.207068.CDS.2905 and g.207068.CDS.2422 and g.207068.CDS.2154 and g.207068.CDS.1656 and g.207068.CDS.2556 and g.207068.CDS.1180 and g.207068.CDS.2500 and g.207068.CDS.2950 and g.207068.CDS.2052 and g.207068.CDS.2402 and g.207068.CDS.49 and g.207068.CDS.2248 and g.207068.CDS.882 and g.207068.CDS.848 and g.207068.CDS.2381 and g.207068.CDS.4027 and g.207068.CDS.2877 and g.207068.CDS.3236 and g.207068.CDS.2467 and g.207068.CDS.2681 and g.207068.CDS.1504 and g.207068.CDS.2316 and g.207068.CDS.2992 and g.207068.CDS.2659 and g.207068.CDS.2768 and g.207068.CDS.3883 and g.207068.CDS.2530 and g.207068.CDS.1262 and g.207068.CDS.138 and g.207068.CDS.2322 and g.207068.CDS.1538 and g.207068.CDS.2221 and g.207068.CDS.2398 and g.207068.CDS.2240 and g.207068.CDS.2752 and g.207068.CDS.1770 and g.207068.CDS.3571 and g.207068.CDS.14 and g.207068.CDS.539

4. RNA transcription
   -> RNA transcription  (cytosol)
   Genes: g.207068.CDS.329 and unknown gene and g.207068.CDS.686 and unknown genes and g.207068.CDS.2327 and g.207068.CDS.2301 and g.207068.CDS.4082 and g.207068.CDS.360 and (g.207068.CDS.4301 or g.207068.CDS.897) and g.207068.CDS.3249 and g.207068.CDS.3092 and unknown gene

Boundary reactions, cytosol, leaves the system: 5-Methylthio-D-ribose; L-homocysteine.

Boundary reactions, cytosol, both ways: 4,5-dihydroxy-2,3-pentanedione; Produced biomass; Peptidoglycan polymer (n-1 subunits).

Boundary reactions, extracellular space, both ways: 1,2-Diacyl-sn-glycerol (dioctadecanoyl, n-C18:0); L-cysteate(1-); acetate; acetaldehyde; N-acetyl-D-glucosamine; Adenosylcobalamin; L-alanine; L-alanyl-L-aspartate; L-alanyl-L-glutamine; L-alanyl-L-glutamate; L-alanylglycine; L-alanyl-L-histidine; L-alanyl-L-leucine; L-alanyl-L-threonine; AMP; L-arabinose; Arabinotriose; Arbutin; L-argininium(1+); L-asparagine; L-aspartate(1-); (R)-3-hydroxybutyrate; Biotin; butanesulfonate; calcium(2+); Cob(I)alamin; Cob(II)alamin; Cadmium; cellobiose; L-cysteinylglycine; Chloride; carbon dioxide; Co2+; chromate; Cu2+; L-cysteine; Deoxycytidine; 2-deoxy-D-ribose; ethanesulfonate; ethanol; Fe2+; Fe3+; Folate; Formate; D-Fructose; D-Galactose; galactitol; D-Glucosamine; glycolaldehyde; D-glucose; L-glutamine; L-glutamate(1-); Glycine; Glycyl-L-asparagine; Glycyl-L-aspartate; Glycerol; Gly-Cys; Glycyl-L-glutamine; Glycyl-L-glutamate; Glycylleucine; Glycyl-L-methionine; Glycylphenylalanine; Glycylproline; Glycyl-L-tyrosine; Reduced glutathione; Guanine; proton; Water; hexanesulfonate; Hg2+; L-histidine; Hypoxanthine; L-isoleucine; Isethionic acid; potassium; (R)-lactate; L-leucine; L-lysinium(1+); Maltose; Maltohexaose; maltotriose; D-Mannose; D-Methionine; L-methionine; L-methionyl-L-alanine; L-methionine-R-sulfoxide; L-Methionine Sulfoxide; magnesium; Mn2+; D-Mannitol; Molybdate; 3-(n-Morpholino)Propanesulfonic Acid; Menaquinone 7; methanesulfonate; Sodium; Nicotinate; Ammonium; Nitrite; Nitrate; O2; octadecanoate (n-C18:0); Ornithine; Lead; L-phenylalanine; Protoheme; hydrogenphosphate; propionate; L-proline; Putrescine; Pyridoxamine; Pyridoxal; Pyridoxine; D-ribose; Riboflavin; Salicin; D-glucitol; L-serine; Siroheme; sulfate; Spermidine; Succinate; Sucrose; sulfoacetate; Taurine; Thiamin; L-threonine; Trehalose; thiosulfate(2-); L-tyrosine; Urea; L-valine; Xanthine; aldehydo-D-xylose; Zinc.

Subsystem: Exchange/demand reaction